L-lysine degradation I in an organism or community that the file does not name
Subsystem of BT (cumbof/muODE), a genome-scale metabolic model of an organism or community that the file does not name. It holds 5 reactions and 1 gene.

1. 3-aminopropanal:NAD+ oxidoreductase, EC 1.2.1.3
   2 H+ + NADH + beta-Alanine <-> H2O + NAD + 3-Aminopropanal  (cytosol)

2. putrescine:2-oxoglutarate aminotransferase, EC 2.6.1.82
   2-Oxoglutarate + Putrescine -> L-Glutamate + 4-Aminobutanal  (cytosol)
   Genes: CP092641_1_1652

3. 5-Aminopentanoate:2-oxoglutarate aminotransferase, EC 2.6.1.48
   2-Oxoglutarate + 5-Aminopentanoate <-> L-Glutamate + 5-Oxopentanoate  (cytosol)
   Genes: CP092641_1_1652

4. 4-aminobutanal:NAD+ 1-oxidoreductase, EC 1.2.1.3
   H2O + NAD + 4-Aminobutanal -> 2 H+ + NADH + GABA  (cytosol)

5. rxn05118, EC 2.6.1.82
   4-Aminobutanal <-> H2O + 1-Pyrroline  (cytosol)
   Genes: CP092641_1_1652